One subsystem of Cecum.out.p_ctg.gfa.seq.fa.len.linear.fa.bin.510 (ParkinsonLab/ChickenGIT_modeling), a genome-scale metabolic model of an organism or community that the file does not name: 11 reactions and 2 genes.

reaction | equation | compartment | EC | gene rule | PMID
Adenosine:phosphate alpha-D-ribosyltransferase | Phosphate + Adenosine ⇌ Ribose 1-phosphate + Adenine | cytosol | 2.4.2.1 | sequence_1_320706_321410 | -
Deoxyadenosine:orthophosphate ribosyltransferase | Phosphate + Deoxyadenosine ⇌ Adenine + deoxyribose-1-phosphate | cytosol | 2.4.2.1 | sequence_1_320706_321410 | -
Deoxyguanosine:orthophosphate ribosyltransferase | Phosphate + Deoxyguanosine ⇌ Guanine + deoxyribose-1-phosphate | cytosol | 2.4.2.2, 2.4.2.4 | sequence_1_320706_321410 or sequence_2_20919_22118 | -
guanosine:phosphate alpha-D-ribosyltransferase | Phosphate + Guanosine ⇌ Ribose 1-phosphate + Guanine | cytosol | 2.4.2.1 | sequence_1_320706_321410 | -
inosine:phosphate alpha-D-ribosyltransferase | Phosphate + Inosine ⇌ Ribose 1-phosphate + HYXN | cytosol | 2.4.2.1 | sequence_1_320706_321410 | -
Deoxyinosine:orthophosphate ribosyltransferase | Phosphate + Deoxyinosine ⇌ deoxyribose-1-phosphate + HYXN | cytosol | 2.4.2.2, 2.4.2.4 | sequence_1_320706_321410 or sequence_2_20919_22118 | -
deoxyuridine:orthophosphate 2-deoxy-D-ribosyltransferase | Phosphate + Deoxyuridine ⇌ Uracil + deoxyribose-1-phosphate | cytosol | 2.4.2.2, 2.4.2.4 | sequence_1_320706_321410 or sequence_2_20919_22118 | -
purine-nucleoside:phosphate ribosyltransferase | Phosphate + Nebularine ⇌ Ribose 1-phosphate + Purine | cytosol | 2.4.2.1 | sequence_1_320706_321410 | -
N-Ribosylnicotinamide:orthophosphate ribosyltransferase | Phosphate + N-Ribosylnicotinamide → H+ + Ribose 1-phosphate + Nicotinamide | cytosol | 2.4.2.1 | sequence_1_320706_321410 | -
Nicotinate D-ribonucleoside:orthophosphate ribosyltransferase | Phosphate + Nicotinate D-ribonucleoside → H+ + Ribose 1-phosphate + Niacin | cytosol | 2.4.2.1 | sequence_1_320706_321410 | -
Xanthosine:orthophosphate ribosyltransferase | Phosphate + Xanthosine → Ribose 1-phosphate + XAN | cytosol | 2.4.2.1 | sequence_1_320706_321410 | -

Genes: sequence_1_320706_321410, sequence_2_20919_22118

Subsystem: adenine and adenosine salvage V